One subsystem of BmicrotiRI (maureencarey/paradigm), a genome-scale metabolic model of an organism or community that the file does not name: 6 reactions and 2 genes.
The model file names no subsystems; reactions are grouped by the subsystem or pathway that their identifiers have in BiGG, VMH, KEGG or MetaCyc, so a group may be only a fragment of its pathway.

1. CDP-diacylglycerol synthetase (n-C18 1)
   CTP + H+ + 1,2-dioctadec-9-enoyl-sn-glycerol 3-phosphate → CDP-1,2-dioctadec-9-enoylglycerol + Diphosphate  (cytosol)
   Genes: BMR1_01G03300-t32_1-p1

2. CDP-diacylglycerol synthetase (n-C18 2)
   CTP + H+ + 1,2-dioctadec-9-12-dienoyl-sn-glycerol 3-phosphate → CDP-1,2-dioctadec-9-12-dienoylglycerol + Diphosphate  (cytosol)
   Genes: BMR1_01G03300-t32_1-p1

3. CDP-diacylglycerol synthetase (n-C18 4)
   CTP + H+ + 1,2-dioctadec-6-9-12-15-tetraenoyl-sn-glycerol 3-phosphate → CDP-1,2-dioctadec-6-9-12-15-tetraenoylglycerol + Diphosphate  (cytosol)
   Genes: BMR1_01G03300-t32_1-p1

4. Fatty acid  CoA ligase  octadecynoate
   ATP + Coenzyme A + Octadecadienoate n C182 → AMP + Octadecynoyl CoA n C182CoA + Diphosphate  (cytosol)
   Genes: BMR1_01G02785-t32_1-p1

5. CDP-diacylglycerol synthetase (n-C18 3)
   CTP + H+ + 1,2-dioctadec-6-9-12-trienoyl-sn-glycerol 3-phosphate → CDP-1,2-dioctadec-6-9-12-trienoylglycerol + Diphosphate  (cytosol)
   Genes: BMR1_01G03300-t32_1-p1

6. CDP-diacylglycerol synthetase (n-C18 3)
   CTP + H+ + 1,2-dioctadec-9-12-15-trienoyl-sn-glycerol 3-phosphate → CDP-1,2-dioctadec-9-12-15-trienoylglycerol + Diphosphate  (cytosol)
   Genes: BMR1_01G03300-t32_1-p1

Genes: BMR1_01G03300-t32_1-p1, BMR1_01G02785-t32_1-p1

Subsystem: Fatty acid biosynthesis